One subsystem of Pseudomonas aeruginosa PAO1 (ModelSEED/ProjectNotebooks), a genome-scale metabolic model of Pseudomonas aeruginosa PAO1: 67 reactions and 52 genes.
The model file names no subsystems; reactions are grouped by the subsystem or pathway that their identifiers have in BiGG, VMH, KEGG or MetaCyc, so a group may be only a fragment of its pathway.

1. Adenosine ribohydrolase, EC 3.2.2.1, 3.2.2.7, 3.2.2.8
   Adenosine + H2O <=> D-Ribose + Adenine  (cytosol)
   Genes: peg_143

2. Guanosine ribohydrolase, EC 3.2.2.1, 3.2.2.8
   H2O + Guanosine <=> D-Ribose + Guanine  (cytosol)
   Genes: peg_143

3. Inosine ribohydrolase, EC 3.2.2.1, 3.2.2.2, 3.2.2.8
   Inosine + H2O <=> D-Ribose + HYXN  (cytosol)
   Genes: peg_143

4. Xanthosine ribohydrolase, EC 3.2.2.1, 3.2.2.8
   Xanthosine + H2O <=> D-Ribose + XAN  (cytosol)
   Genes: peg_143

5. Xanthosine:orthophosphate ribosyltransferase, EC 2.4.2.-, 2.4.2.1
   Xanthosine + H+ + Phosphate <=> XAN + Ribose 1-phosphate  (cytosol)
   Genes: peg_313

6. Xanthine:NAD+ oxidoreductase, EC 1.17.1.4
   NAD + H2O + HYXN <=> XAN + NADH + H+  (cytosol)
   Genes: peg_1525 or peg_1932 or peg_1524 or peg_1931 or peg_1933

7. xanthine:NAD+ oxidoreductase, EC 1.1.1.204, 1.17.1.4
   XAN + NAD + H2O <=> NADH + H+ + Urate  (cytosol)
   Genes: peg_1525 or peg_1932 or peg_1524 or peg_1931 or peg_1933

8. XMP:pyrophosphate phosphoribosyltransferase, EC 2.4.2.22, 2.4.2.8
   XAN + PRPP => XMP + PPi  (cytosol)
   Genes: peg_4644 or peg_5295

9. Xanthosine-5'-phosphate:L-glutamine amido-ligase (AMP-forming), EC 6.3.5.2
   ATP + L-Glutamine + H2O + XMP => GMP + AMP + H+ + L-Glutamate + PPi  (cytosol)
   Genes: peg_3768

10. ATP:(d)GMP phosphotransferase, EC 2.7.4.8
   ATP + GMP <=> GDP + ADP  (cytosol)
   Genes: peg_3373 or peg_5333

11. IMP:NAD+ oxidoreductase, EC 1.1.1.205
   NAD + H2O + IMP <=> NADH + XMP + H+  (cytosol)
   Genes: peg_3769

12. inosine:orthophosphate ribosyltransferase, EC 2.4.2.1, 2.4.2.15
   Inosine + H+ + Phosphate <=> HYXN + Ribose 1-phosphate  (cytosol)
   Genes: peg_313

13. IMP:pyrophosphate phosphoribosyltransferase, EC 2.4.2.8
   HYXN + PRPP => IMP + PPi  (cytosol)
   Genes: peg_4644

14. IMP 1,2-hydrolase (decyclizing), EC 2.1.2.3, 3.5.4.10
   H2O + IMP <=> FAICAR  (cytosol)
   Genes: peg_4851

15. 10-Formyltetrahydrofolate:5'-phosphoribosyl-5-amino-4-, EC 2.1.2.3
   10-Formyltetrahydrofolate + AICAR <=> FAICAR + Tetrahydrofolate  (cytosol)
   Genes: peg_4851

16. 10-Formyltetrahydrofolate:5'-phosphoribosylglycinamide, EC 2.1.2.2
   GAR + 10-Formyltetrahydrofolate <=> H+ + Tetrahydrofolate + N-Formyl-GAR  (cytosol)
   Genes: peg_945

17. 5'-Phosphoribosylformylglycinamide:L-glutamine amido-ligase, EC 6.3.5.3
   ATP + L-Glutamine + H2O + N-Formyl-GAR => ADP + 5'-Phosphoribosylformylglycinamidine + H+ + L-Glutamate + Phosphate  (cytosol)
   Genes: peg_3762

18. 2-(Formamido)-N1-(5-phosphoribosyl)acetamidine cyclo-ligase, EC 6.3.3.1
   ATP + 5'-Phosphoribosylformylglycinamidine <=> AIR + ADP + H+ + Phosphate  (cytosol)
   Genes: peg_946

19. IMP:L-aspartate ligase (GDP-forming), EC 6.3.4.4
   L-Aspartate + IMP + GTP => GDP + Adenylosuccinate + 2 H+ + Phosphate  (cytosol)
   Genes: peg_4935

20. N6-(1,2-Dicarboxyethyl)AMP AMP-lyase, EC 4.3.2.2
   Adenylosuccinate <=> Fumarate + AMP  (cytosol)
   Genes: peg_3517 or peg_2629

21. 1-(5'-Phosphoribosyl)-5-amino-4-(N-succinocarboxamide)-imidazole, EC 4.3.2.2
   SAICAR <=> Fumarate + AICAR  (cytosol)
   Genes: peg_3517 or peg_2629

22. Deoxyinosine:orthophosphate ribosyltransferase, EC 2.4.2.1, 2.4.2.4
   H+ + Deoxyinosine + Phosphate <=> deoxyribose-1-phosphate + HYXN  (cytosol)
   Genes: peg_313

23. Deoxyadenosine:orthophosphate ribosyltransferase, EC 2.4.2.1
   Deoxyadenosine + H+ + Phosphate <=> deoxyribose-1-phosphate + Adenine  (cytosol)
   Genes: peg_313

24. AMP phosphoribohydrolase, EC 3.2.2.4
   AMP + H2O <=> ribose-5-phosphate + Adenine  (cytosol)
   Genes: peg_3969

25. AMP:pyrophosphate phosphoribosyltransferase, EC 2.4.2.7, 2.4.2.8
   Adenine + PRPP => AMP + PPi  (cytosol)
   Genes: peg_1544

26. Adenosine:orthophosphate ribosyltransferase, EC 2.4.2.1
   Adenosine + H+ + Phosphate <=> Adenine + Ribose 1-phosphate  (cytosol)
   Genes: peg_313

27. guanosine:orthophosphate ribosyltransferase, EC 2.4.2.1, 2.4.2.15
   H+ + Phosphate + Guanosine <=> Ribose 1-phosphate + Guanine  (cytosol)
   Genes: peg_313

28. GMP:pyrophosphate phosphoribosyltransferase, EC 2.4.2.22, 2.4.2.7, 2.4.2.8
   PRPP + Guanine => GMP + PPi  (cytosol)
   Genes: peg_4644

29. Deoxyguanosine:orthophosphate ribosyltransferase, EC 2.4.2.1, 2.4.2.4
   Deoxyguanosine + H+ + Phosphate <=> deoxyribose-1-phosphate + Guanine  (cytosol)
   Genes: peg_313

30. Guanine aminohydrolase, EC 3.5.4.3
   H2O + H+ + Guanine => XAN + NH3  (cytosol)
   Genes: peg_134 or peg_1522

31. ATP:nucleoside-diphosphate phosphatransferase, EC 2.7.4.6
   ATP + IDP <=> ITP + ADP  (cytosol)
   Genes: peg_3806

32. Inosine 5'-triphosphate pyrophosphohydrolase, EC 3.6.1.-, 3.6.1.19, 3.6.1.8
   ITP + H2O => IMP + PPi  (cytosol)
   Genes: peg_936

33. Deoxyadenosine aminohydrolase, EC 3.5.4.4
   Deoxyadenosine + H2O + H+ => NH3 + Deoxyinosine  (cytosol)
   Genes: peg_148

34. ATP:carbamate phosphotransferase, EC 2.7.2.2
   ATP + NH3 + CO2 <=> ADP + H+ + Carbamoylphosphate  (cytosol)
   Genes: peg_5170

35. Ribonucleotide reductase: ATP, EC 1.17.4.2
   ATP + trdrd => dATP + trdox + H2O  (cytosol)
   Genes: peg_1920

36. ATP:nucleoside-diphosphate phosphatransferase, EC 2.7.4.6
   ATP + dADP <=> dATP + ADP  (cytosol)
   Genes: peg_3806

37. Ribonucleotide reductase: GDP, EC 1.17.4.1
   GDP + trdrd => trdox + H2O + dGDP  (cytosol)
   Genes: peg_1157 and peg_1156

38. ATP:nucleoside-diphosphate phosphatransferase, EC 2.7.4.6
   ATP + dGDP <=> ADP + dGTP  (cytosol)
   Genes: peg_3806

39. 2'-Deoxyguanosine 5'-triphosphate pyrophosphohydrolase, EC 3.6.1.-, 3.6.1.19
   H2O + dGTP => dGMP + PPi  (cytosol)
   Genes: peg_936

40. ATP:(d)GMP phosphotransferase, EC 2.7.4.12, 2.7.4.8
   ATP + dGMP <=> ADP + dGDP  (cytosol)
   Genes: peg_3373 or peg_5333

41. dGTP triphosphohydrolase, EC 3.1.5.1
   H2O + dGTP <=> Deoxyguanosine + Triphosphate + H+  (cytosol)
   Genes: peg_1125 or peg_3043

42. Ribonucleotide reductase: GTP, EC 1.17.4.2
   trdrd + GTP => trdox + H2O + dGTP  (cytosol)
   Genes: peg_1920

43. Ribonucleotide reductase: ADP, EC 1.17.4.1
   ADP + trdrd => trdox + H2O + dADP  (cytosol)
   Genes: peg_1157 and peg_1156

44. ATP:AMP phosphotransferase, EC 2.7.4.11, 2.7.4.3
   ATP + dAMP <=> ADP + dADP  (cytosol)
   Genes: peg_3686

45. Allantoate amidinohydrolase, EC 3.5.3.4
   Allantoate + H2O <=> Ureidoglycolate + Urea  (cytosol)
   Genes: peg_1516

46. Urea amidohydrolase, EC 3.5.1.5
   H2O + Urea + 2 H+ => 2 NH3 + CO2  (cytosol)
   Genes: peg_4862 and peg_4864 and peg_4865

47. Ureidoglycolate amidohydrolase (decarboxylating), EC 3.5.1.116, 3.5.3.19
   Ureidoglycolate + H2O + 2 H+ => 2 NH3 + Glyoxalate + CO2  (cytosol)
   Genes: peg_1515

48. 1-(5-Phosphoribosyl)-5-amino-4-carboxyimidazole:L-aspartate ligase, EC 6.3.2.6
   ATP + L-Aspartate + 5'-Phosphoribosyl-4-carboxy-5-aminoimidazole => ADP + SAICAR + 2 H+ + Phosphate  (cytosol)
   Genes: peg_1014

49. ATP phosphohydrolase (protein-secreting), EC 3.6.1.15, 3.6.1.3, 3.6.1.5
   ATP + H2O => ADP + H+ + Phosphate  (cytosol)
   Genes: none (spontaneous)

50. ATP pyrophosphate-lyase (cyclizing), EC 4.6.1.1
   ATP => PPi + cAMP  (cytosol)
   Genes: peg_3733

51. P1,P4-Bis(5'-nucleosyl)-tetraphosphate nucleotidebisphosphohydrolase, EC 3.6.1.41
   H2O + AppppA => 2 ADP  (cytosol)
   Genes: peg_591

52. ATP:AMP phosphotransferase, EC 2.7.4.3
   ATP + AMP <=> 2 ADP  (cytosol)
   Genes: peg_3686

53. rxn04457
   5-Hydroxy-2-oxo-4-ureido-2,5-dihydro-1H-imidazole-5-carboxylate + H+ => (R)-Allantoin + CO2  (cytosol)
   Genes: none (spontaneous)

54. rxn04456, EC 4.1.1.-
   5-Hydroxy-2-oxo-4-ureido-2,5-dihydro-1H-imidazole-5-carboxylate + H+ => (S)(+)-Allantoin_C4H6N4O3 + CO2  (cytosol)
   Genes: none (spontaneous)

55. 5-Phosphoribosylamine:pyrophosphate phosphoribosyltransferase, EC 2.4.2.14
   L-Glutamine + H2O + PRPP => 5-Phosphoribosylamine + L-Glutamate + PPi  (cytosol)
   Genes: peg_3108

56. 5-Phospho-D-ribosylamine:glycine ligase (ADP-forming), EC 6.3.4.13
   ATP + 5-Phosphoribosylamine + Glycine => ADP + GAR + H+ + Phosphate  (cytosol)
   Genes: peg_4852

57. Guanosine 5'-triphosphate pyrophosphohydrolase, EC 3.6.1.19, 3.6.1.8
   H2O + GTP => GMP + PPi  (cytosol)
   Genes: peg_936

58. ATP:GTP 3'-pyrophosphotransferase, EC 2.7.6.5
   ATP + GTP <=> AMP + Guanosine 5'-triphosphate,3'-diphosphate  (cytosol)
   Genes: peg_5335 or peg_935

59. 2'-Deoxyinosine-5'-triphosphate pyrophosphohydrolase, EC 3.6.1.-, 3.6.1.19
   H2O + dITP => dIMP + PPi  (cytosol)
   Genes: peg_936

60. 1-(5-Phospho-D-ribosyl)-5-amino-4-imidazolecarboxylate carboxy-lyase, EC 4.1.1.21
   5'-Phosphoribosyl-4-carboxy-5-aminoimidazole + H+ => AIR + CO2  (cytosol)
   Genes: peg_5423 and peg_5422

61. ADPribose ribophosphohydrolase, EC 3.6.1.-, 3.6.1.13, 3.6.1.21
   H2O + ADPribose => AMP + ribose-5-phosphate  (cytosol)
   Genes: peg_4968

62. ATP:sulfate adenylyltransferase, EC 2.7.7.4
   ATP + Sulfate + H+ <=> APS + PPi  (cytosol)
   Genes: peg_4442 and peg_4443

63. ATP:adenylylsulfate 3'-phosphotransferase, EC 2.7.1.25
   ATP + APS <=> 3-phosphoadenylylsulfate + ADP  (cytosol)
   Genes: peg_1394 or peg_4442

64. XTP pyrophosphohydrolase, EC 3.6.1.-, 3.6.1.19, 3.6.1.66
   XTP + H2O => XMP + PPi  (cytosol)
   Genes: peg_936

65. Adenosine aminohydrolase, EC 3.5.4.4
   Adenosine + H2O + H+ => Inosine + NH3  (cytosol)
   Genes: peg_148

66. ATP:nucleoside-diphosphate phosphatransferase, EC 2.7.4.6
   GDP + ATP <=> ADP + GTP  (cytosol)
   Genes: peg_3806

67. Guanosine-3',5'-bis(diphosphate) 3'-pyrophosphohydrolase, EC 3.1.7.2
   Guanosine 3',5'-bis(diphosphate) + H2O => GDP + PPi  (cytosol)
   Genes: peg_5335

Subsystem: Purine metabolism